Pathway: Vancomycin resistance - Burkholderia sp. PAMC 28687
KEGG pathway bui01502
Organism: Burkholderia sp. PAMC 28687 (Prokaryotes > Bacteria > Betaproteobacteria > Burkholderia)
Projected from a reference pathway through KEGG orthologs, so not all of it need apply to this organism.
Class: Human Diseases > Drug resistance: antimicrobial

[Genes]
AX768_05960: D-alanyl-D-alanine dipeptidase [K08641; EC 3.4.13.22]
AX768_13185: D-alanine--D-alanine ligase [K01921; EC 6.3.2.4]
AX768_05630: alanine racemase [K01775; EC 5.1.1.1]
AX768_08585: alanine racemase [K01775; EC 5.1.1.1]
AX768_13215: UDP-N-acetylmuramoyl-tripeptide--D-alanyl-D-alanine ligase [K01929; EC 6.3.2.10]
AX768_13210: phospho-N-acetylmuramoyl-pentapeptide-transferase [K01000; EC 2.7.8.13]
AX768_13195: UDP-N-acetylglucosamine--N-acetylmuramyl-(pentapeptide) pyrophosphoryl-undecaprenol N-acetylglucosamine transferase [K02563; EC 2.4.1.227]
